AGORA2 Enterobacter lignolyticus G5: Tryptophan metabolism
Organism: Enterobacter lignolyticus G5
10 reactions and 11 genes.

reaction | equation | compartment | EC | gene rule | PMID
ACACT1r: Acetyl Coenzyme A C-Acetyltransferase | 2 Acetyl-CoA <-> Acetoacetyl-CoA + CoA | cytosol | 2.3.1.9 | (AO703_RS10200 or AO703_RS14960 or AO703_RS00925) or (AO703_RS00925 or AO703_RS17215 or AO703_RS10200 or AO703_RS14960) | -
ANS: anthranilate synthase | chorismate + L-glutamine -> anthranilate + L-glutamate + H+ + Pyruvate | cytosol | 4.1.3.27 | AO703_RS09660 and AO703_RS09655 | -
ANPRT: anthranilate phosphoribosyltransferase | anthranilate + 5-Phospho-alpha-D-ribose 1-diphosphate -> Diphosphate + N-(5-Phospho-D-ribosyl)anthranilate | cytosol | 2.4.2.18 | AO703_RS09655 | -
PRAI: phosphoribosylanthranilate isomerase | N-(5-Phospho-D-ribosyl)anthranilate <-> 1-(2-Carboxyphenylamino)-1-deoxy-D-ribulose 5-phosphate | cytosol | 5.3.1.24 | AO703_RS09650 | -
IGPS: indole-3-glycerol-phosphate synthase | 1-(2-Carboxyphenylamino)-1-deoxy-D-ribulose 5-phosphate + H+ -> C-(3-Indolyl)-glycerol 3-phosphate + CO2 + H2O | cytosol | 4.1.1.48 | AO703_RS09650 | -
TRPS1: tryptophan synthase (indoleglycerol phosphate) | C-(3-Indolyl)-glycerol 3-phosphate + L-serine -> Glyceraldehyde 3-phosphate + H2O + L-tryptophan | cytosol | 4.2.1.20 | AO703_RS09645 and AO703_RS09640 | -
TRPS3r: (1S,2R)-1-C-(indol-3-yl)glycerol 3-phosphate | C-(3-Indolyl)-glycerol 3-phosphate <-> Glyceraldehyde 3-phosphate + Indole | cytosol | 4.2.1.20 | AO703_RS09640 and AO703_RS09645 | -
TRPS2: tryptophan synthase (indole) | Indole + L-serine -> H2O + L-tryptophan | cytosol | 4.2.1.122, 4.2.1.20 | AO703_RS09645 and AO703_RS09640 | -
TRPAS2i: Tryptophanase (L-tryptophan) irreversible | H2O + L-tryptophan -> Indole + Ammonium + Pyruvate | cytosol | - | AO703_RS10310 or AO703_RS20335 | -
ANS2: anthranilate synthase 2 | chorismate + Ammonium -> anthranilate + H2O + H+ + Pyruvate | cytosol | 4.1.3.27 | AO703_RS09655 and AO703_RS09660 | -